One subsystem of 203.100 (emmamglass/Bacterial_Pathogens_GENRE_Database), a genome-scale metabolic model of Campylobacter rectus: 36 reactions.
The model file names no subsystems; reactions are grouped by the subsystem or pathway that their identifiers have in BiGG, VMH, KEGG or MetaCyc, so a group may be only a fragment of its pathway.

1. phosphatidylethanolamine mitochondrial transport, yeast-specific
   Phosphatidylethanolamine [extracellular] ⇌ Phosphatidylethanolamine [cytosol]

2. Dipeptide transport (met-ala)
   L-met-L-ala [extracellular] ⇌ L-met-L-ala [cytosol]

3. electrogenic potassium:proton antiport
   2 H+ [extracellular] + K+ [extracellular] ⇌ K+ [cytosol] + 2 H+ [cytosol]

4. Transport of 4-methyl-2-oxopentanoate, mitochondrial
   4MOP [extracellular] ⇌ 4MOP [cytosol]

5. Nadh Transport, Glyoxysome
   H+ [extracellular] ⇌ NADH [cytosol] + H+ [cytosol]

6. Sulfite Reductase (menaquinone)
   Sulfite [extracellular] + 3 mql7 [extracellular] + H+ [extracellular] ⇌ 3 Menaquinone 7 [cytosol] + 3 H2O [cytosol] + H+ [cytosol] + H2S [cytosol]

7. Co(III) Reductase: S. oneidensis
   2 Co3+ [extracellular] + mql7 [extracellular] ⇌ 2 H+ [cytosol] + 2 Co2+ [cytosol] + Menaquinone 7 [cytosol]

8. cobalt (Co+2) transport out via proton antiport (periplasm)
   H+ [extracellular] + Co2+ [extracellular] ⇌ H+ [cytosol] + Co2+ [cytosol]

9. manganese transport in via permease (no H+)
   Mn2+ [extracellular] ⇌ Mn2+ [cytosol]

10. -
   CoproporphyrinogenIII [extracellular] ⇌ CoproporphyrinogenIII [cytosol]

11. Chloride/Proton Antiport
   2 Cl- [extracellular] + H+ [extracellular] ⇌ 2 Cl- [cytosol] + H+ [cytosol]

12. Light_rxn_1
   2 NADPH [cytosol] + O2 [cytosol] + 14 H+ [cytosol] → 2 H2O [extracellular] + 2 NADP [cytosol] + 12 H+ [extracellular]

13. Transport of dethiobiotin, mitochondrial
   Dethiobiotin [extracellular] ⇌ Dethiobiotin [cytosol]

14. Adp/Atp Transporter, Glyxoxysome
   3 H+ [extracellular] ⇌ ATP [cytosol] + ADP [cytosol] + 3 H+ [cytosol]

15. calcium transport in/out via proton antiporter, EC 2.A.19.-.-
   Ca2+ [extracellular] + H+ [extracellular] ⇌ Ca2+ [cytosol] + H+ [cytosol]

16. thiamin diphosphate transport
   TPP [extracellular] ⇌ TPP [cytosol]

17. Cotransport of L-phenylalanine and H+
   2 L-Phenylalanine [extracellular] + 2 H+ [extracellular] ⇌ 2 L-Phenylalanine [cytosol] + 2 H+ [cytosol]

18. Trans-Rxnbwi-115637.Ce.Maizeexp.Trp_Trp, EC 2.A.3.1.-
   L-Tryptophan [extracellular] + H+ [extracellular] ⇌ L-Tryptophan [cytosol] + H+ [cytosol]

19. Cotransport of L-methionine and H+
   2 L-Methionine [extracellular] + 2 H+ [extracellular] ⇌ 2 L-Methionine [cytosol] + 2 H+ [cytosol]

20. Cotransport of L-alanine and H+
   2 L-Alanine [extracellular] + 2 H+ [extracellular] ⇌ 2 L-Alanine [cytosol] + 2 H+ [cytosol]

21. Cotransport of L-serine and H+
   2 L-Serine [extracellular] + 2 H+ [extracellular] ⇌ 2 L-Serine [cytosol] + 2 H+ [cytosol]

22. -
   L-Glutamate [extracellular] + L-Proline [extracellular] ⇌ L-Glutamate [cytosol] + L-Proline [cytosol]

23. D-Glucose Transport Via Pep:Pyr Pts
   D-Glucose [extracellular] + Phosphoenolpyruvate [cytosol] → Pyruvate [cytosol] + D-glucose-6-phosphate [cytosol]

24. Asparagine/Na+ symporter
   L-Asparagine [extracellular] + Na+ [extracellular] ⇌ L-Asparagine [cytosol] + Na+ [cytosol]

25. L-threonine  via sodium symport (periplasm)
   L-Threonine [extracellular] + Na+ [extracellular] ⇌ L-Threonine [cytosol] + Na+ [cytosol]

26. L-Valine Transport In Via Sodium Symport
   L-Valine [extracellular] + Na+ [extracellular] ⇌ L-Valine [cytosol] + Na+ [cytosol]

27. Trans-Rxnbwi-115637.Ce.Maizeexp.Tyr_Tyr, EC 2.A.3.1.-
   L-Tyrosine [extracellular] + H+ [extracellular] ⇌ H+ [cytosol] + L-Tyrosine [cytosol]

28. L-Isoleucine Transport In Via Sodium Symport
   L-Isoleucine [extracellular] + Na+ [extracellular] ⇌ L-Isoleucine [cytosol] + Na+ [cytosol]

29. Cotransport of L-leucine and H+
   2 H+ [extracellular] + 2 L-Leucine [extracellular] ⇌ 2 H+ [cytosol] + 2 L-Leucine [cytosol]

30. L-Lysine Transport Out Via Proton Antiport Reversible
   L-Lysine [extracellular] + H+ [extracellular] ⇌ L-Lysine [cytosol] + H+ [cytosol]

31. magnesium (Mg+2) transport in/out via proton antiport (periplasm)
   2 H+ [extracellular] + Mg [extracellular] ⇌ 2 H+ [cytosol] + Mg [cytosol]

32. sodium independent glutamine/arginine exchange
   L-Arginine [extracellular] + L-Glutamine [extracellular] ⇌ L-Arginine [cytosol] + L-Glutamine [cytosol]

33. L-asparate transport via proton symport (3 H)
   L-Aspartate [extracellular] + 3 H+ [extracellular] ⇌ L-Aspartate [cytosol] + 3 H+ [cytosol]

34. Cotransport of L-cysteine and H+
   2 H+ [extracellular] + 2 L-Cysteine [extracellular] ⇌ 2 H+ [cytosol] + 2 L-Cysteine [cytosol]

35. Cotransport of L-histidine and H+
   2 H+ [extracellular] + 2 L-Histidine [extracellular] ⇌ 2 H+ [cytosol] + 2 L-Histidine [cytosol]

36. Cotransport of L-glycine and H+
   2 Glycine [extracellular] + 2 H+ [extracellular] ⇌ 2 Glycine [cytosol] + 2 H+ [cytosol]

Subsystem: Transport